Biosynthesis of amino acids - Alteromonas macleodii Black Sea 11
KEGG pathway amk01230
Organism: Alteromonas macleodii Black Sea 11 (Prokaryotes > Bacteria > other Gammaproteobacteria > Alteromonas)
The steps and any description are KEGG's general ones. This genome's genes are matched to them by orthology.
Class: Pathway map

This map presents a modular architecture of the biosynthesis pathways of twenty amino acids, which may be viewed as consisting of the core part and its extensions. The core part is the KEGG module for conversion of three-carbon compounds from glyceraldehyde-3P to pyruvate, together with the pathways around serine and glycine. This KEGG module is the most conserved one in the KEGG MODULE database and is found in almost all the completely sequenced genomes. The extensions are the pathways containing the reaction modules RM001, RM033, RM032, and RM002 for biosynthesis of branched-chain amino acids (left) and basic amino acids (bottom), and the pathways for biosynthesis of histidine and aromatic amino acids (top right). It is interesting to note that the so-called essential amino acids that cannot be synthesized in human and other organisms generally appear in these extensions. Furthermore, the bottom extension of basic amino acids appears to be most divergent containing multiple pathways for lysine biosynthesis and multiple gene sets for arginine biosynthesis.

## Valine/isoleucine biosynthesis, pyruvate => valine / 2-oxobutanoate => isoleucine (module M00019, complete in this genome)
1. Pyruvate => (S)-2-Acetolactate. (S)-2-Acetolactate + CO2 <=> 2 Pyruvate (R00226, EC 2.2.1.6). Catalysed by acetolactate synthase I/II/III large subunit: AMBLS11_02260, AMBLS11_17250; acetolactate synthase I/III small subunit: AMBLS11_02265.
2. (S)-2-Acetolactate <=> 3-Hydroxy-3-methyl-2-oxobutanoic acid (R05071, EC 1.1.1.86). Catalysed by ketol-acid reductoisomerase: AMBLS11_18690.
3. 3-Hydroxy-3-methyl-2-oxobutanoic acid => (R)-2,3-Dihydroxy-3-methylbutanoate. (R)-2,3-Dihydroxy-3-methylbutanoate + NADP+ <=> 3-Hydroxy-3-methyl-2-oxobutanoic acid + NADPH + H+ (R04440, EC 1.1.1.86). Catalysed by ketol-acid reductoisomerase: AMBLS11_18690.
- Alternative to steps 2-3: (S)-2-Acetolactate => (R)-2,3-Dihydroxy-3-methylbutanoate. (R)-2,3-Dihydroxy-3-methylbutanoate + NADP+ <=> (S)-2-Acetolactate + NADPH + H+ (R04439, EC 1.1.1.86). Catalysed by ketol-acid reductoisomerase: AMBLS11_18690.
4. (R)-2,3-Dihydroxy-3-methylbutanoate => 3-Methyl-2-oxobutanoic acid. (R)-2,3-Dihydroxy-3-methylbutanoate <=> 3-Methyl-2-oxobutanoic acid + H2O (R04441, EC 4.2.1.9). Catalysed by dihydroxy-acid dehydratase: AMBLS11_18670.
5. 3-Methyl-2-oxobutanoic acid <=> L-Valine. L-Valine + 2-Oxoglutarate <=> 3-Methyl-2-oxobutanoic acid + L-Glutamate (R01214, EC 2.6.1.42). Catalysed by branched-chain amino acid aminotransferase: AMBLS11_01690.
6. New starting compound: 2-Oxobutanoate => (S)-2-Aceto-2-hydroxybutanoate. Pyruvate + 2-Oxobutanoate <=> (S)-2-Aceto-2-hydroxybutanoate + CO2 (R08648, EC 2.2.1.6). Catalysed by acetolactate synthase I/II/III large subunit: AMBLS11_02260, AMBLS11_17250; acetolactate synthase I/III small subunit: AMBLS11_02265.
7. (S)-2-Aceto-2-hydroxybutanoate <=> (R)-3-Hydroxy-3-methyl-2-oxopentanoate (R05069, EC 1.1.1.86). Catalysed by ketol-acid reductoisomerase: AMBLS11_18690.
8. (R)-3-Hydroxy-3-methyl-2-oxopentanoate => (R)-2,3-Dihydroxy-3-methylpentanoate. (R)-2,3-Dihydroxy-3-methylpentanoate + NADP+ <=> (R)-3-Hydroxy-3-methyl-2-oxopentanoate + NADPH + H+ (R05068, EC 1.1.1.86). Catalysed by ketol-acid reductoisomerase: AMBLS11_18690.
9. (R)-2,3-Dihydroxy-3-methylpentanoate => (S)-3-Methyl-2-oxopentanoic acid. (R)-2,3-Dihydroxy-3-methylpentanoate <=> (S)-3-Methyl-2-oxopentanoic acid + H2O (R05070, EC 4.2.1.9). Catalysed by dihydroxy-acid dehydratase: AMBLS11_18670.
10. (S)-3-Methyl-2-oxopentanoic acid <=> L-Isoleucine. L-Isoleucine + 2-Oxoglutarate <=> (S)-3-Methyl-2-oxopentanoic acid + L-Glutamate (R02199, EC 2.6.1.42). Catalysed by branched-chain amino acid aminotransferase: AMBLS11_01690.

## Lysine biosynthesis, succinyl-DAP pathway, aspartate => lysine (module M00016, complete in this genome)
1. L-Aspartate => 4-Phospho-L-aspartate. ATP + L-Aspartate <=> ADP + 4-Phospho-L-aspartate (R00480, EC 2.7.2.4). Catalysed by aspartate kinase: AMBLS11_03335; bifunctional aspartokinase / homoserine dehydrogenase 1: thrA (AMBLS11_14335).
2. 4-Phospho-L-aspartate => L-Aspartate 4-semialdehyde. L-Aspartate 4-semialdehyde + Orthophosphate + NADP+ <=> 4-Phospho-L-aspartate + NADPH + H+ (R02291, EC 1.2.1.11). Catalysed by aspartate-semialdehyde dehydrogenase: AMBLS11_06200, AMBLS11_11495.
3. L-Aspartate 4-semialdehyde => (2S,4S)-4-Hydroxy-2,3,4,5-tetrahydrodipicolinate. L-Aspartate 4-semialdehyde + Pyruvate <=> (2S,4S)-4-Hydroxy-2,3,4,5-tetrahydrodipicolinate + H2O (R10147, EC 4.3.3.7). Catalysed by 4-hydroxy-tetrahydrodipicolinate synthase: AMBLS11_00855, AMBLS11_09955.
4. (2S,4S)-4-Hydroxy-2,3,4,5-tetrahydrodipicolinate => 2,3,4,5-Tetrahydrodipicolinate. 2,3,4,5-Tetrahydrodipicolinate + NAD+ + H2O <=> (2S,4S)-4-Hydroxy-2,3,4,5-tetrahydrodipicolinate + NADH + H+ (R04198, EC 1.17.1.8). Catalysed by 4-hydroxy-tetrahydrodipicolinate reductase: AMBLS11_06700. Alternatively: 2,3,4,5-Tetrahydrodipicolinate + NADP+ + H2O <=> (2S,4S)-4-Hydroxy-2,3,4,5-tetrahydrodipicolinate + NADPH + H+ (R04199, EC 1.17.1.8). Catalysed by 4-hydroxy-tetrahydrodipicolinate reductase: AMBLS11_06700.
5. 2,3,4,5-Tetrahydrodipicolinate => N-Succinyl-2-L-amino-6-oxoheptanedioate. Succinyl-CoA + 2,3,4,5-Tetrahydrodipicolinate + H2O <=> CoA + N-Succinyl-2-L-amino-6-oxoheptanedioate (R04365, EC 2.3.1.117). Catalysed by 2,3,4,5-tetrahydropyridine-2,6-dicarboxylate N-succinyltransferase: dapD (AMBLS11_04540).
6. N-Succinyl-2-L-amino-6-oxoheptanedioate => N-Succinyl-LL-2,6-diaminoheptanedioate. N-Succinyl-LL-2,6-diaminoheptanedioate + 2-Oxoglutarate <=> N-Succinyl-2-L-amino-6-oxoheptanedioate + L-Glutamate (R04475, EC 2.6.1.17). Catalysed by acetylornithine/N-succinyldiaminopimelate aminotransferase: argD (AMBLS11_01955).
7. N-Succinyl-LL-2,6-diaminoheptanedioate => LL-2,6-Diaminoheptanedioate. N-Succinyl-LL-2,6-diaminoheptanedioate + H2O <=> Succinate + LL-2,6-Diaminoheptanedioate (R02734, EC 3.5.1.18). Catalysed by succinyl-diaminopimelate desuccinylase: AMBLS11_07045, AMBLS11_12715.
8. LL-2,6-Diaminoheptanedioate <=> meso-2,6-Diaminoheptanedioate (R02735, EC 5.1.1.7). Catalysed by diaminopimelate epimerase: dapF (AMBLS11_00790).
9. meso-2,6-Diaminoheptanedioate => L-Lysine. meso-2,6-Diaminoheptanedioate <=> L-Lysine + CO2 (R00451, EC 4.1.1.20). Catalysed by diaminopimelate decarboxylase: AMBLS11_00795.

## Histidine biosynthesis, PRPP => histidine (module M00026, complete in this genome)
1. 5-Phospho-alpha-D-ribose 1-diphosphate => 1-(5-Phospho-D-ribosyl)-ATP. 1-(5-Phospho-D-ribosyl)-ATP + Diphosphate <=> ATP + 5-Phospho-alpha-D-ribose 1-diphosphate (R01071, EC 2.4.2.17). Catalysed by ATP phosphoribosyltransferase: hisG (AMBLS11_11835).
2. 1-(5-Phospho-D-ribosyl)-ATP => Phosphoribosyl-AMP. 1-(5-Phospho-D-ribosyl)-ATP + H2O <=> Phosphoribosyl-AMP + Diphosphate (R04035, EC 3.6.1.31). Catalysed by phosphoribosyl-AMP cyclohydrolase / phosphoribosyl-ATP pyrophosphohydrolase: AMBLS11_11870.
3. Phosphoribosyl-AMP => 5-(5-Phospho-D-ribosylaminoformimino)-1-(5-phosphoribosyl)-imidazole-4-carboxamide. Phosphoribosyl-AMP + H2O <=> 5-(5-Phospho-D-ribosylaminoformimino)-1-(5-phosphoribosyl)-imidazole-4-carboxamide (R04037, EC 3.5.4.19). Catalysed by phosphoribosyl-AMP cyclohydrolase / phosphoribosyl-ATP pyrophosphohydrolase: AMBLS11_11870.
4. 5-(5-Phospho-D-ribosylaminoformimino)-1-(5-phosphoribosyl)-imidazole-4-carboxamide <=> N-(5'-Phospho-D-1'-ribulosylformimino)-5-amino-1-(5''-phospho-D-ribosyl)-4-imidazolecarboxamide (R04640, EC 5.3.1.16). Catalysed by phosphoribosylformimino-5-aminoimidazole carboxamide ribotide isomerase: AMBLS11_11860.
5. N-(5'-Phospho-D-1'-ribulosylformimino)-5-amino-1-(5''-phospho-D-ribosyl)-4-imidazolecarboxamide => D-erythro-1-(Imidazol-4-yl)glycerol 3-phosphate. N-(5'-Phospho-D-1'-ribulosylformimino)-5-amino-1-(5''-phospho-D-ribosyl)-4-imidazolecarboxamide + L-Glutamine <=> D-erythro-1-(Imidazol-4-yl)glycerol 3-phosphate + 1-(5'-Phosphoribosyl)-5-amino-4-imidazolecarboxamide + L-Glutamate (R04558, EC 4.3.2.10). Catalysed by imidazole glycerol-phosphate synthase subunit HisF: AMBLS11_11865; imidazole glycerol-phosphate synthase subunit HisH: AMBLS11_11855.
6. D-erythro-1-(Imidazol-4-yl)glycerol 3-phosphate => 3-(Imidazol-4-yl)-2-oxopropyl phosphate. D-erythro-1-(Imidazol-4-yl)glycerol 3-phosphate <=> 3-(Imidazol-4-yl)-2-oxopropyl phosphate + H2O (R03457, EC 4.2.1.19). Catalysed by imidazoleglycerol-phosphate dehydratase / histidinol-phosphatase: AMBLS11_11850.
7. 3-(Imidazol-4-yl)-2-oxopropyl phosphate => L-Histidinol phosphate. L-Histidinol phosphate + 2-Oxoglutarate <=> 3-(Imidazol-4-yl)-2-oxopropyl phosphate + L-Glutamate (R03243, EC 2.6.1.9). Catalysed by histidinol-phosphate aminotransferase: AMBLS11_10730, AMBLS11_11845, AMBLS11_15475.
8. L-Histidinol phosphate => L-Histidinol. L-Histidinol phosphate + H2O <=> L-Histidinol + Orthophosphate (R03013, EC 3.1.3.15). Catalysed by imidazoleglycerol-phosphate dehydratase / histidinol-phosphatase: AMBLS11_11850.
9. L-Histidinol => L-Histidinal. L-Histidinol + NAD+ <=> L-Histidinal + NADH + H+ (R03012, EC 1.1.1.23). Catalysed by histidinol dehydrogenase: AMBLS11_11840.
10. L-Histidinal => L-Histidine. L-Histidinal + H2O + NAD+ <=> L-Histidine + NADH + H+ (R01163, EC 1.1.1.23). Catalysed by histidinol dehydrogenase: AMBLS11_11840.

## Shikimate pathway, phosphoenolpyruvate + erythrose-4P => chorismate (module M00022, complete in this genome)
1. Phosphoenolpyruvate + D-Erythrose 4-phosphate => 2-Dehydro-3-deoxy-D-arabino-heptonate 7-phosphate. Phosphoenolpyruvate + D-Erythrose 4-phosphate + H2O <=> 2-Dehydro-3-deoxy-D-arabino-heptonate 7-phosphate + Orthophosphate (R01826, EC 2.5.1.54). Catalysed by 3-deoxy-7-phosphoheptulonate synthase: AMBLS11_06000, AMBLS11_06375.
2. 2-Dehydro-3-deoxy-D-arabino-heptonate 7-phosphate => 3-Dehydroquinate. 2-Dehydro-3-deoxy-D-arabino-heptonate 7-phosphate <=> 3-Dehydroquinate + Orthophosphate (R03083, EC 4.2.3.4). Catalysed by 3-dehydroquinate synthase: aroB (AMBLS11_02005).
3. 3-Dehydroquinate => 3-Dehydroshikimate. 3-Dehydroquinate <=> 3-Dehydroshikimate + H2O (R03084, EC 4.2.1.10). Catalysed by 3-dehydroquinate dehydratase II: AMBLS11_18070.
4. 3-Dehydroshikimate => Shikimate. Shikimate + NADP+ <=> 3-Dehydroshikimate + NADPH + H+ (R02413, EC 1.1.1.25). Catalysed by shikimate dehydrogenase: aroE (AMBLS11_00155).
5. Shikimate => Shikimate 3-phosphate. ATP + Shikimate <=> ADP + Shikimate 3-phosphate (R02412, EC 2.7.1.71). Catalysed by shikimate kinase: aroK (AMBLS11_02010).
6. Shikimate 3-phosphate => 5-O-(1-Carboxyvinyl)-3-phosphoshikimate. Phosphoenolpyruvate + Shikimate 3-phosphate <=> Orthophosphate + 5-O-(1-Carboxyvinyl)-3-phosphoshikimate (R03460, EC 2.5.1.19). Catalysed by 3-phosphoshikimate 1-carboxyvinyltransferase: AMBLS11_09885.
7. 5-O-(1-Carboxyvinyl)-3-phosphoshikimate => Chorismate. 5-O-(1-Carboxyvinyl)-3-phosphoshikimate <=> Chorismate + Orthophosphate (R01714, EC 4.2.3.5). Catalysed by chorismate synthase: AMBLS11_05590.

## Tryptophan biosynthesis, chorismate => tryptophan (module M00023, complete in this genome)
1. Chorismate => Anthranilate. Chorismate + Ammonia <=> Anthranilate + Pyruvate + H2O (R00985, EC 4.1.3.27). Catalysed by anthranilate synthase component I: AMBLS11_06540; anthranilate synthase component II: AMBLS11_06535. Alternatively: Chorismate + L-Glutamine <=> Anthranilate + Pyruvate + L-Glutamate (R00986, EC 4.1.3.27). Catalysed by anthranilate synthase component I: AMBLS11_06540; anthranilate synthase component II: AMBLS11_06535.
2. Anthranilate => N-(5-Phospho-D-ribosyl)anthranilate. N-(5-Phospho-D-ribosyl)anthranilate + Diphosphate <=> Anthranilate + 5-Phospho-alpha-D-ribose 1-diphosphate (R01073, EC 2.4.2.18). Catalysed by anthranilate phosphoribosyltransferase: AMBLS11_06530.
3. N-(5-Phospho-D-ribosyl)anthranilate <=> 1-(2-Carboxyphenylamino)-1-deoxy-D-ribulose 5-phosphate (R03509, EC 5.3.1.24). Catalysed by indole-3-glycerol phosphate synthase / phosphoribosylanthranilate isomerase: AMBLS11_06525.
4. 1-(2-Carboxyphenylamino)-1-deoxy-D-ribulose 5-phosphate => Indoleglycerol phosphate. 1-(2-Carboxyphenylamino)-1-deoxy-D-ribulose 5-phosphate <=> Indoleglycerol phosphate + CO2 + H2O (R03508, EC 4.1.1.48). Catalysed by indole-3-glycerol phosphate synthase / phosphoribosylanthranilate isomerase: AMBLS11_06525.
5. Indoleglycerol phosphate => L-Tryptophan. L-Serine + Indoleglycerol phosphate <=> L-Tryptophan + D-Glyceraldehyde 3-phosphate + H2O (R02722, EC 4.2.1.20). Catalysed by tryptophan synthase alpha chain: AMBLS11_06515; tryptophan synthase beta chain: AMBLS11_06520.

## Glycolysis, core module involving three-carbon compounds (module M00002, complete in this genome)
1. Glycerone phosphate <=> D-Glyceraldehyde 3-phosphate. D-Glyceraldehyde 3-phosphate <=> Glycerone phosphate (R01015, EC 5.3.1.1). Catalysed by triosephosphate isomerase (TIM): AMBLS11_08550.
2. D-Glyceraldehyde 3-phosphate <=> 3-Phospho-D-glyceroyl phosphate. D-Glyceraldehyde 3-phosphate + Orthophosphate + NAD+ <=> 3-Phospho-D-glyceroyl phosphate + NADH + H+ (R01061, EC 1.2.1.12). Catalysed by glyceraldehyde 3-phosphate dehydrogenase (phosphorylating): AMBLS11_10970, AMBLS11_11005.
3. 3-Phospho-D-glyceroyl phosphate <=> 3-Phospho-D-glycerate. ATP + 3-Phospho-D-glycerate <=> ADP + 3-Phospho-D-glyceroyl phosphate (R01512, EC 2.7.2.3). Catalysed by phosphoglycerate kinase: pgk (AMBLS11_03780).
4. 3-Phospho-D-glycerate <=> 2-Phospho-D-glycerate. 2-Phospho-D-glycerate <=> 3-Phospho-D-glycerate (R01518, EC 5.4.2.11). Catalysed by 2,3-bisphosphoglycerate-dependent phosphoglycerate mutase: AMBLS11_01695.
5. 2-Phospho-D-glycerate <=> Phosphoenolpyruvate. 2-Phospho-D-glycerate <=> Phosphoenolpyruvate + H2O (R00658, EC 4.2.1.11). Catalysed by enolase 1/2/3: eno (AMBLS11_04255).
6. Phosphoenolpyruvate => Pyruvate. ATP + Pyruvate <=> ADP + Phosphoenolpyruvate (R00200, EC 2.7.1.40). Catalysed by pyruvate kinase: AMBLS11_11050.

## Threonine biosynthesis, aspartate => homoserine => threonine (module M00018, complete in this genome)
1. L-Aspartate => 4-Phospho-L-aspartate. Reaction R00480 (AMBLS11_03335, thrA), as in step 1 of module M00016.
2. 4-Phospho-L-aspartate => L-Aspartate 4-semialdehyde. Reaction R02291 (AMBLS11_06200, AMBLS11_11495), as in step 2 of module M00016.
3. L-Aspartate 4-semialdehyde => L-Homoserine. L-Homoserine + NAD+ <=> L-Aspartate 4-semialdehyde + NADH + H+ (R01773, EC 1.1.1.3). Catalysed by bifunctional aspartokinase / homoserine dehydrogenase 1: thrA. Alternatively: L-Homoserine + NADP+ <=> L-Aspartate 4-semialdehyde + NADPH + H+ (R01775, EC 1.1.1.3). Catalysed by bifunctional aspartokinase / homoserine dehydrogenase 1: thrA.
4. L-Homoserine => O-Phospho-L-homoserine. ATP + L-Homoserine <=> ADP + O-Phospho-L-homoserine (R01771, EC 2.7.1.39). Catalysed by homoserine kinase: AMBLS11_14330.
5. O-Phospho-L-homoserine => L-Threonine. O-Phospho-L-homoserine + H2O <=> L-Threonine + Orthophosphate (R01466, EC 4.2.3.1). Catalysed by threonine synthase: AMBLS11_14325.

## Pentose phosphate pathway, non-oxidative phase, fructose-6P => ribose-5P (module M00007, complete in this genome)
1. D-Fructose 6-phosphate + D-Glyceraldehyde 3-phosphate <=> D-Erythrose 4-phosphate + D-Xylulose 5-phosphate (R01067, EC 2.2.1.1). Catalysed by transketolase: AMBLS11_03770, AMBLS11_18470.
2. D-Erythrose 4-phosphate + D-Fructose 6-phosphate <=> Sedoheptulose 7-phosphate + D-Glyceraldehyde 3-phosphate. Sedoheptulose 7-phosphate + D-Glyceraldehyde 3-phosphate <=> D-Erythrose 4-phosphate + D-Fructose 6-phosphate (R08575, EC 2.2.1.2). Catalysed by transaldolase: AMBLS11_14305, AMBLS11_18485.
3. Sedoheptulose 7-phosphate + D-Glyceraldehyde 3-phosphate <=> D-Ribose 5-phosphate + D-Xylulose 5-phosphate (R01641, EC 2.2.1.1). Catalysed by transketolase: AMBLS11_03770, AMBLS11_18470.
4. D-Xylulose 5-phosphate <=> D-Ribulose 5-phosphate. D-Ribulose 5-phosphate <=> D-Xylulose 5-phosphate (R01529, EC 5.1.3.1). Catalysed by ribulose-phosphate 3-epimerase: AMBLS11_01975.
5. D-Ribulose 5-phosphate <=> D-Ribose 5-phosphate. D-Ribose 5-phosphate <=> D-Ribulose 5-phosphate (R01056, EC 5.3.1.6). Catalysed by ribose 5-phosphate isomerase A: AMBLS11_13870.

## Citrate cycle, first carbon oxidation, oxaloacetate => 2-oxoglutarate (module M00010, complete in this genome)
1. Oxaloacetate + Acetyl-CoA => Citrate. Citrate + CoA <=> Acetyl-CoA + H2O + Oxaloacetate (R00351, EC 2.3.3.1, 2.3.3.5). Catalysed by citrate synthase: AMBLS11_08885; 2-methylcitrate synthase: AMBLS11_14565.
2. Citrate => Isocitrate. Citrate <=> cis-Aconitate + H2O (R01325, EC 4.2.1.3). Catalysed by aconitate hydratase: AMBLS11_01705; aconitate hydratase 2 / 2-methylisocitrate dehydratase: AMBLS11_03295, AMBLS11_03325. Then: Isocitrate <=> cis-Aconitate + H2O (R01900, EC 4.2.1.3). Catalysed by aconitate hydratase: AMBLS11_01705; aconitate hydratase 2 / 2-methylisocitrate dehydratase: AMBLS11_03295, AMBLS11_03325. Alternatively: Citrate <=> Isocitrate (R01324, EC 4.2.1.3). Catalysed by aconitate hydratase: AMBLS11_01705; aconitate hydratase 2 / 2-methylisocitrate dehydratase: AMBLS11_03295, AMBLS11_03325.
3. Isocitrate => 2-Oxoglutarate. Isocitrate + NADP+ <=> Oxalosuccinate + NADPH + H+ (R01899, EC 1.1.1.42). Catalysed by isocitrate dehydrogenase: AMBLS11_08360. Then: Oxalosuccinate <=> 2-Oxoglutarate + CO2 (R00268, EC 1.1.1.42). Catalysed by isocitrate dehydrogenase: AMBLS11_08360. Alternatively: Isocitrate + NADP+ <=> 2-Oxoglutarate + CO2 + NADPH + H+ (R00267, EC 1.1.1.42). Catalysed by isocitrate dehydrogenase: AMBLS11_08360. Alternatively: Isocitrate + NAD+ <=> 2-Oxoglutarate + CO2 + NADH + H+ (R00709, EC 1.1.1.41). Catalysed by isocitrate dehydrogenase (NAD+): AMBLS11_04455.

## Serine biosynthesis, glycerate-3P => serine (module M00020, complete in this genome)
1. 3-Phospho-D-glycerate <=> 3-Phosphonooxypyruvate. 3-Phospho-D-glycerate + NAD+ <=> 3-Phosphonooxypyruvate + NADH + H+ (R01513, EC 1.1.1.95). Catalysed by D-3-phosphoglycerate dehydrogenase / 2-oxoglutarate reductase: AMBLS11_13875.
2. 3-Phosphonooxypyruvate <=> O-Phospho-L-serine. O-Phospho-L-serine + 2-Oxoglutarate <=> 3-Phosphonooxypyruvate + L-Glutamate (R04173, EC 2.6.1.52). Catalysed by phosphoserine aminotransferase: AMBLS11_09890.
3. O-Phospho-L-serine => L-Serine. O-Phospho-L-serine + H2O <=> L-Serine + Orthophosphate (R00582, EC 3.1.3.3). Catalysed by phosphoserine phosphatase: AMBLS11_12235.

## Proline biosynthesis, glutamate => proline (module M00015, complete in this genome)
1. L-Glutamate => L-Glutamyl 5-phosphate. ATP + L-Glutamate <=> ADP + L-Glutamyl 5-phosphate (R00239, EC 2.7.2.11). Catalysed by glutamate 5-kinase: AMBLS11_08615, AMBLS11_18745.
2. L-Glutamyl 5-phosphate => L-Glutamate 5-semialdehyde. L-Glutamate 5-semialdehyde + Orthophosphate + NADP+ <=> L-Glutamyl 5-phosphate + NADPH + H+ (R03313, EC 1.2.1.41). Catalysed by glutamate-5-semialdehyde dehydrogenase: AMBLS11_08620.
3. L-Glutamate 5-semialdehyde => (S)-1-Pyrroline-5-carboxylate. L-Glutamate 5-semialdehyde <=> (S)-1-Pyrroline-5-carboxylate + H2O (R03314). Non-enzymatic.
4. (S)-1-Pyrroline-5-carboxylate => L-Proline. L-Proline + NADP+ <=> (S)-1-Pyrroline-5-carboxylate + NADPH + H+ (R01251, EC 1.5.1.2). Catalysed by pyrroline-5-carboxylate reductase: AMBLS11_14225.

## Arginine biosynthesis, ornithine => arginine (module M00844, complete in this genome)
1. Carbamoyl phosphate + L-Ornithine => L-Citrulline. Carbamoyl phosphate + L-Ornithine <=> Orthophosphate + L-Citrulline (R01398, EC 2.1.3.3). Catalysed by ornithine carbamoyltransferase: AMBLS11_02100.
2. L-Citrulline + L-Aspartate => N-(L-Arginino)succinate. ATP + L-Citrulline + L-Aspartate <=> AMP + Diphosphate + N-(L-Arginino)succinate (R01954, EC 6.3.4.5). Catalysed by argininosuccinate synthase: AMBLS11_02095.
3. N-(L-Arginino)succinate => L-Arginine + Fumarate. N-(L-Arginino)succinate <=> Fumarate + L-Arginine (R01086, EC 4.3.2.1). Catalysed by argininosuccinate lyase: AMBLS11_02090.

## Cysteine biosynthesis, serine => cysteine (module M00021, complete in this genome)
1. L-Serine => O-Acetyl-L-serine. L-Serine + Acetyl-CoA <=> O-Acetyl-L-serine + CoA (R00586, EC 2.3.1.30). Catalysed by serine O-acetyltransferase: AMBLS11_00765, AMBLS11_12940, AMBLS11_13105.
2. O-Acetyl-L-serine + Hydrogen sulfide => L-Cysteine. O-Acetyl-L-serine + Hydrogen sulfide <=> L-Cysteine + Acetate (R00897, EC 2.5.1.47). Catalysed by cysteine synthase: AMBLS11_10105.

## Methionine biosynthesis, aspartate => homoserine => methionine (module M00017, partly present)
1. L-Aspartate => 4-Phospho-L-aspartate. Reaction R00480 (AMBLS11_03335, thrA), as in step 1 of module M00016.
2. 4-Phospho-L-aspartate => L-Aspartate 4-semialdehyde. Reaction R02291 (AMBLS11_06200, AMBLS11_11495), as in step 2 of module M00016.
3. L-Aspartate 4-semialdehyde => L-Homoserine. Reaction R01773 (thrA), as in step 3 of module M00018. Alternatively: Reaction R01775 (thrA), as in step 3 of module M00018.
4. L-Homoserine => O-Succinyl-L-homoserine. Succinyl-CoA + L-Homoserine <=> CoA + O-Succinyl-L-homoserine (R01777, EC 2.3.1.46). Catalysed by homoserine O-acetyltransferase/O-succinyltransferase: AMBLS11_06635; homoserine O-succinyltransferase/O-acetyltransferase: AMBLS11_05095.
5. O-Succinyl-L-homoserine => L-Cystathionine. Reaction R03260. No gene is listed for this step.
6. From the product of step 3: L-Homoserine => O-Phospho-L-homoserine. Reaction R01771 (AMBLS11_14330), as in step 4 of module M00018.
7. O-Phospho-L-homoserine => L-Cystathionine. Reaction R13363. No gene is listed for this step.
8. L-Cystathionine => L-Homocysteine. L-Cystathionine + H2O <=> L-Homocysteine + Ammonia + Pyruvate (R01286, EC 4.4.1.13). Catalysed by cysteine-S-conjugate beta-lyase: AMBLS11_09720, AMBLS11_14820.
9. L-Homocysteine => L-Methionine. 5-Methyltetrahydrofolate + L-Homocysteine <=> Tetrahydrofolate + L-Methionine (R00946, EC 2.1.1.13). Catalysed by 5-methyltetrahydrofolate--homocysteine methyltransferase: AMBLS11_05105. Alternatively: 5-Methyltetrahydropteroyltri-L-glutamate + L-Homocysteine <=> Tetrahydropteroyltri-L-glutamate + L-Methionine (R04405, EC 2.1.1.14). Catalysed by 5-methyltetrahydropteroyltriglutamate--homocysteine methyltransferase: AMBLS11_10750.

## Arginine biosynthesis, glutamate => acetylcitrulline => arginine (module M00845, partly present)
1. L-Glutamate => N-Acetyl-L-glutamate. Acetyl-CoA + L-Glutamate <=> CoA + N-Acetyl-L-glutamate (R00259, EC 2.3.1.1). Catalysed by amino-acid N-acetyltransferase: AMBLS11_02085.
2. N-Acetyl-L-glutamate => N-Acetyl-L-glutamate 5-phosphate. ATP + N-Acetyl-L-glutamate <=> ADP + N-Acetyl-L-glutamate 5-phosphate (R02649, EC 2.7.2.8). Catalysed by acetylglutamate kinase: AMBLS11_02105.
3. N-Acetyl-L-glutamate 5-phosphate => N-Acetyl-L-glutamate 5-semialdehyde. N-Acetyl-L-glutamate 5-semialdehyde + Orthophosphate + NADP+ <=> N-Acetyl-L-glutamate 5-phosphate + NADPH + H+ (R03443, EC 1.2.1.38). Catalysed by N-acetyl-gamma-glutamyl-phosphate reductase: argC (AMBLS11_02110).
4. N-Acetyl-L-glutamate 5-semialdehyde => N-Acetylornithine. N-Acetylornithine + 2-Oxoglutarate <=> N-Acetyl-L-glutamate 5-semialdehyde + L-Glutamate (R02283, EC 2.6.1.11). Catalysed by acetylornithine/N-succinyldiaminopimelate aminotransferase: argD.
5. N-Acetylornithine + Carbamoyl phosphate => N-Acetyl-L-citrulline. Reaction R07245. No gene is listed for this step.
6. N-Acetyl-L-citrulline => L-Citrulline. Reaction R09107. No gene is listed for this step.
7. L-Citrulline + L-Aspartate => N-(L-Arginino)succinate. Reaction R01954 (AMBLS11_02095), as in step 2 of module M00844.
8. N-(L-Arginino)succinate => L-Arginine + Fumarate. Reaction R01086 (AMBLS11_02090), as in step 3 of module M00844.

## Phenylalanine biosynthesis, chorismate => phenylpyruvate => phenylalanine (module M00024, partly present)
1. Chorismate <=> Prephenate (R01715, EC 5.4.99.5). Catalysed by chorismate mutase / prephenate dehydratase: AMBLS11_06040; chorismate mutase / prephenate dehydrogenase: tyrA (AMBLS11_06005).
2. Prephenate => Phenylpyruvate. Prephenate <=> Phenylpyruvate + H2O + CO2 (R01373, EC 4.2.1.51). Catalysed by chorismate mutase / prephenate dehydratase: AMBLS11_06040.
3. Phenylpyruvate => L-Phenylalanine. L-Phenylalanine + 2-Oxoglutarate <=> Phenylpyruvate + L-Glutamate (R00694, EC 2.6.1.1, 2.6.1.9). Catalysed by aspartate aminotransferase: AMBLS11_10380; histidinol-phosphate aminotransferase: AMBLS11_10730, AMBLS11_11845, AMBLS11_15475.

## Tyrosine biosynthesis, chorismate => HPP => tyrosine (module M00025, partly present)
1. Chorismate => Prephenate. Reaction R01715 (AMBLS11_06040, tyrA), as in step 1 of module M00024.
2. Prephenate => 3-(4-Hydroxyphenyl)pyruvate. Prephenate + NAD+ <=> 3-(4-Hydroxyphenyl)pyruvate + CO2 + NADH + H+ (R01728, EC 1.3.1.12). Catalysed by chorismate mutase / prephenate dehydrogenase: tyrA.
3. 3-(4-Hydroxyphenyl)pyruvate => L-Tyrosine. L-Tyrosine + 2-Oxoglutarate <=> 3-(4-Hydroxyphenyl)pyruvate + L-Glutamate (R00734, EC 2.6.1.1, 2.6.1.9). Catalysed by aspartate aminotransferase: AMBLS11_10380; histidinol-phosphate aminotransferase: AMBLS11_10730, AMBLS11_11845, AMBLS11_15475.

## Isoleucine biosynthesis, pyruvate => 2-oxobutanoate (module M00535, partly present)
1. Pyruvate => (R)-2-Methylmalate. Reaction R07399. No gene is listed for this step.
2. (R)-2-Methylmalate => 2-Methylmaleate. (R)-2-Methylmalate <=> 2-Methylmaleate + H2O (R03896, EC 4.2.1.35). Catalysed by 3-isopropylmalate/(R)-2-methylmalate dehydratase large subunit: AMBLS11_04235; 3-isopropylmalate/(R)-2-methylmalate dehydratase small subunit: leuD (AMBLS11_04230).
3. 2-Methylmaleate => D-erythro-3-Methylmalate. 2-Methylmaleate + H2O <=> D-erythro-3-Methylmalate (R03898, EC 4.2.1.35). Catalysed by 3-isopropylmalate/(R)-2-methylmalate dehydratase large subunit: AMBLS11_04235; 3-isopropylmalate/(R)-2-methylmalate dehydratase small subunit: leuD.
4. D-erythro-3-Methylmalate => 2-Oxobutanoate. 2-Oxobutanoate + CO2 + NADH + H+ <=> D-erythro-3-Methylmalate + NAD+ (R00994, EC 1.1.1.85). Catalysed by 3-isopropylmalate dehydrogenase: AMBLS11_04240.

## Further reactions
- L-Threonine => 2-Oxobutanoate. L-Threonine <=> 2-Oxobutanoate + Ammonia (R00996, EC 4.3.1.19). Catalysed by threonine dehydratase: AMBLS11_15795, AMBLS11_18665.
- L-Methionine => S-Adenosyl-L-methionine. Orthophosphate + Diphosphate + S-Adenosyl-L-methionine <=> ATP + L-Methionine + H2O (R00177, EC 2.5.1.6). Catalysed by S-adenosylmethionine synthetase: AMBLS11_03765.
- S-Adenosyl-L-homocysteine => S-Ribosyl-L-homocysteine. S-Adenosyl-L-homocysteine + H2O <=> S-Ribosyl-L-homocysteine + Adenine (R00194, EC 3.2.2.9). Catalysed by adenosylhomocysteine nucleosidase: AMBLS11_11055, AMBLS11_14635.
- D-Fructose 6-phosphate <=> D-Fructose 1,6-bisphosphate. ATP + D-Fructose 6-phosphate <=> ADP + D-Fructose 1,6-bisphosphate (R00756, EC 2.7.1.11). Catalysed by 6-phosphofructokinase 1: AMBLS11_09135.
- D-Fructose 1,6-bisphosphate <=> D-Glyceraldehyde 3-phosphate. D-Fructose 1,6-bisphosphate <=> Glycerone phosphate + D-Glyceraldehyde 3-phosphate (R01068, EC 4.1.2.13). Catalysed by fructose-bisphosphate aldolase, class I: AMBLS11_03785.
- L-Arogenate => L-Phenylalanine. L-Arogenate <=> L-Phenylalanine + H2O + CO2 (R00691, EC 4.2.1.51). Catalysed by chorismate mutase / prephenate dehydratase: AMBLS11_06040.
- D-Ribose 5-phosphate => 5-Phospho-alpha-D-ribose 1-diphosphate. ATP + D-Ribose 5-phosphate <=> AMP + 5-Phospho-alpha-D-ribose 1-diphosphate (R01049, EC 2.7.6.1). Catalysed by ribose-phosphate pyrophosphokinase: AMBLS11_06880.
- 3-Methyl-2-oxobutanoic acid => alpha-Isopropylmalate. alpha-Isopropylmalate + CoA <=> Acetyl-CoA + 3-Methyl-2-oxobutanoic acid + H2O (R01213, EC 2.3.3.13). Catalysed by 2-isopropylmalate synthase: AMBLS11_04245.
- alpha-Isopropylmalate => (2R,3S)-3-Isopropylmalate. (2R,3S)-3-Isopropylmalate <=> alpha-Isopropylmalate (R10170, EC 4.2.1.33). Catalysed by 3-isopropylmalate/(R)-2-methylmalate dehydratase large subunit: AMBLS11_04235; 3-isopropylmalate/(R)-2-methylmalate dehydratase small subunit: leuD.
- (2R,3S)-3-Isopropylmalate => 4-Methyl-2-oxopentanoate. (2R,3S)-3-Isopropylmalate + NAD+ <=> 4-Methyl-2-oxopentanoate + CO2 + NADH + H+ (R10052, EC 1.1.1.85). Catalysed by 3-isopropylmalate dehydrogenase: AMBLS11_04240.
- L-Aspartate <=> Oxaloacetate. L-Aspartate + 2-Oxoglutarate <=> Oxaloacetate + L-Glutamate (R00355, EC 2.6.1.1). Catalysed by aspartate aminotransferase: AMBLS11_10380.
- L-Aspartate => L-Asparagine. ATP + L-Aspartate + L-Glutamine + H2O <=> AMP + Diphosphate + L-Asparagine + L-Glutamate (R00578, EC 6.3.5.4). Catalysed by asparagine synthase (glutamine-hydrolysing): asnB (AMBLS11_05760).
- L-Glutamate => L-Glutamine. ATP + L-Glutamate + Ammonia <=> ADP + Orthophosphate + L-Glutamine (R00253, EC 6.3.1.2). Catalysed by glutamine synthetase: glnA (AMBLS11_14840).
- L-Glutamine => L-Glutamate. 2 L-Glutamate + NADP+ <=> L-Glutamine + 2-Oxoglutarate + NADPH + H+ (R00114, EC 1.4.1.13). Catalysed by glutamate synthase (NADPH) large chain: gltB (AMBLS11_14615); glutamate synthase (NADPH) small chain: gltD (AMBLS11_14620).
- Glycine <=> L-Serine. 5,10-Methylenetetrahydrofolate + Glycine + H2O <=> Tetrahydrofolate + L-Serine (R00945, EC 2.1.2.1). Catalysed by glycine hydroxymethyltransferase: glyA (AMBLS11_02495), glyA (AMBLS11_12205).
- L-Serine => Pyruvate. L-Serine <=> Pyruvate + Ammonia (R00220, EC 4.3.1.17, 4.3.1.19). Catalysed by L-serine dehydratase: AMBLS11_09240; threonine dehydratase: AMBLS11_15795, AMBLS11_18665.
- 2-Oxoglutarate <=> L-Glutamate. L-Alanine + 2-Oxoglutarate <=> Pyruvate + L-Glutamate (R00258, EC 2.6.1.2). Catalysed by alanine-synthesizing transaminase: AMBLS11_10550.
- (S)-1-Pyrroline-5-carboxylate => L-Proline. L-Proline + NAD+ <=> (S)-1-Pyrroline-5-carboxylate + NADH + H+ (R01248, EC 1.5.1.2). Catalysed by pyrroline-5-carboxylate reductase: AMBLS11_14225.
- O-Phospho-L-serine => L-Cysteine. O-Phospho-L-serine + Hydrogen sulfide <=> L-Cysteine + Orthophosphate (R07274, EC 2.5.1.47). Catalysed by cysteine synthase: AMBLS11_10105.
- L-Phenylalanine => L-Tyrosine. Tetrahydrobiopterin + L-Phenylalanine + Oxygen <=> Dihydrobiopterin + L-Tyrosine + H2O (R01795, EC 1.14.16.1). Catalysed by phenylalanine-4-hydroxylase: phhA (AMBLS11_05245).
- L-Histidinol => L-Histidine. L-Histidinol + 2 NAD+ + H2O <=> L-Histidine + 2 NADH + 2 H+ (R01158, EC 1.1.1.23). Catalysed by histidinol dehydrogenase: AMBLS11_11840.
- L-Leucine <=> 4-Methyl-2-oxopentanoate. L-Leucine + 2-Oxoglutarate <=> 4-Methyl-2-oxopentanoate + L-Glutamate (R01090, EC 2.6.1.42). Catalysed by branched-chain amino acid aminotransferase: AMBLS11_01690.

## Modules complete in this genome
- Valine/isoleucine biosynthesis, pyruvate => valine / 2-oxobutanoate => isoleucine (M00019)
- Serine biosynthesis, glycerate-3P => serine (M00020)
- Cysteine biosynthesis, serine => cysteine (M00021)
- Shikimate pathway, phosphoenolpyruvate + erythrose-4P => chorismate (M00022)
- Tryptophan biosynthesis, chorismate => tryptophan (M00023)
- Histidine biosynthesis, PRPP => histidine (M00026)
- Citrate cycle, first carbon oxidation, oxaloacetate => 2-oxoglutarate (M00010)
- Glycolysis, core module involving three-carbon compounds (M00002)
- PRPP biosynthesis, ribose-5P => PRPP (M00005)
- Pentose phosphate pathway, non-oxidative phase, fructose-6P => ribose-5P (M00007)
- Proline biosynthesis, glutamate => proline (M00015)
- Lysine biosynthesis, succinyl-DAP pathway, aspartate => lysine (M00016)
- Threonine biosynthesis, aspartate => homoserine => threonine (M00018)
- Isoleucine biosynthesis, threonine => 2-oxobutanoate => isoleucine (M00570)
- Leucine biosynthesis, 2-oxoisovalerate => 2-oxoisocaproate (M00432)
- Arginine biosynthesis, ornithine => arginine (M00844)
